A KEGG organism pathway
Organism: Mycobacterium tuberculosis variant bovis BCG Tokyo 172 (Prokaryotes > Bacteria > Actinomycetota > Mycobacterium)
Genes are placed on KEGG's reference pathway by orthology. The organism may not use every step.

## Reactions
- Succinate + Quinone => Fumarate + Hydroquinone. Quinone + Succinate <=> Hydroquinone + Fumarate (R02164, EC 1.3.5.1). Catalysed by succinate dehydrogenase flavoprotein subunit: sdhA (JTY_0255), sdhA (JTY_3384); succinate dehydrogenase iron-sulfur subunit: JTY_0254, sdhB (JTY_3385); succinate dehydrogenase cytochrome b subunit: sdhC_1 (JTY_3342), sdhC_2 (JTY_3362), sdhC_3 (JTY_3382); succinate dehydrogenase membrane anchor subunit: sdhD_1 (JTY_3343), sdhD_2 (JTY_3363), sdhD_3 (JTY_3383); succinate dehydrogenase flavoprotein subunit: frdA (JTY_1578); succinate dehydrogenase iron-sulfur subunit: frdB (JTY_1579); succinate dehydrogenase subunit C: frdC (JTY_1580); succinate dehydrogenase subunit D: frdD (JTY_1581).
- Ubiquinone + NADH + H+ => Ubiquinol + NAD+. Ubiquinone + NADH + H+ + 4 H+ <=> Ubiquinol + NAD+ + 4 H+ (R11945, EC 7.1.1.2). Catalysed by NADH-quinone oxidoreductase subunit A: nuoA (JTY_3163); NADH-quinone oxidoreductase subunit B: nuoB (JTY_3164); NADH-quinone oxidoreductase subunit C: nuoC (JTY_3165); NADH-quinone oxidoreductase subunit D: nuoD (JTY_3166); NADH-quinone oxidoreductase subunit E: nuoE (JTY_3167); NADH-quinone oxidoreductase subunit F: nuoF (JTY_3168); NADH-quinone oxidoreductase subunit G: nuoG (JTY_3169); NADH-quinone oxidoreductase subunit H: nuoH (JTY_3170); NADH-quinone oxidoreductase subunit I: nuoI (JTY_3171); NADH-quinone oxidoreductase subunit J: nuoJ (JTY_3172); NADH-quinone oxidoreductase subunit K: nuoK (JTY_3173); NADH-quinone oxidoreductase subunit L: nuoL (JTY_3174); NADH-quinone oxidoreductase subunit M: nuoM (JTY_3175); NADH-quinone oxidoreductase subunit N: nuoN (JTY_3176).

## Other genes on the map
- ndhA (JTY_0399): putative membrane NADH dehydrogenase [K03885; EC 1.6.5.9]
- JTY_1830: putative dehydrogenase [K03885; EC 1.6.5.9]
- ndh (JTY_1874): putative NADH dehydrogenase [K03885; EC 1.6.5.9]
- qcrA (JTY_2205): putative Rieske iron-sulfur protein [K03890; EC 7.1.1.8]
- qcrB (JTY_2206): putative ubiquinol-cytochrome c reductase [K03891; EC 7.1.1.8]
- qcrC (JTY_2204): putative ubiquinol-cytochrome c reductase [K03889; EC 7.1.1.8]
- ctaB (JTY_1487): protoheme IX farnesyltransferase [K02257; EC 2.5.1.141]
- JTY_2209: putative transmembrane protein [K27109; EC 7.1.1.9]
- ctaE (JTY_2203): putative cytochrome c oxidase subunit III [K02276; EC 7.1.1.9]
- ctaD (JTY_3062): putative cytochrome c oxidase polypeptide I [K02274; EC 7.1.1.9]
- ctaC (JTY_2210): putative transmembrane cytochrome c oxidase subunit II [K02275; EC 7.1.1.9]
- JTY_1492: putative unidentified antibiotic-transport integral membrane ABC transporter [K02259; EC 1.17.99.9]
- cydA (JTY_1636): putative integral membrane cytochrome d ubiquinol oxidase subunit I [K00425; EC 7.1.1.7]
- cydB (JTY_1635): putative integral membrane cytochrome d ubiquinol oxidase subunit II [K00426; EC 7.1.1.7]
- atpA (JTY_1343): FOF1 ATP synthase subunit alpha [K02111; EC 7.1.2.2, 7.2.2.1]
- atpD (JTY_1345): FOF1 ATP synthase subunit beta [K02112; EC 7.1.2.2, 7.2.2.1]
- atpG (JTY_1344): ATP synthase subunit gamma [K02115]
- atpH (JTY_1342): putative ATP synthase delta chain [K02109, K02113]
- atpC (JTY_1346): FOF1 ATP synthase subunit epsilon [K02114]
- atpB (JTY_1339): ATP synthase subunit A [K02108]
- atpF (JTY_1341): FOF1 ATP synthase B chain [K02109]
- atpE (JTY_1340): ATP synthase subunit C [K02110]
- ppa (JTY_3687): inorganic pyrophosphatase [K01507; EC 3.6.1.1]
- ppk (JTY_3000): polyphosphate kinase [K00937; EC 2.7.4.1]
- pvdS (JTY_3257): putative transcriptional regulatory protein [K22468; EC 2.7.4.34]

## Compounds on the reference map, across all species
H2O; ATP; NAD+; NADH; Oxygen; ADP; Orthophosphate; Diphosphate; Succinate; H+; Fumarate; Triphosphate

Name of this pathway: Oxidative phosphorylation - Mycobacterium tuberculosis variant bovis BCG Tokyo 172
KEGG pathway mbt00190
Class: Metabolism > Energy metabolism

## Modules complete in this genome
- Fumarate reductase, prokaryotes (M00150)
- NADH:quinone oxidoreductase, prokaryotes (M00144)
- Succinate dehydrogenase, prokaryotes (M00149)
- Cytochrome bc1 complex respiratory unit (M00151)
- Cytochrome c oxidase, prokaryotes (M00155)
- F-type ATPase, prokaryotes and chloroplasts (M00157)
